Genome-scale model of Yarrowia lipolytica W29 (yhong075-sketch/iyali26_gem): Transport, ER membrane to mitochondrial membrane
Organism: Yarrowia lipolytica
4 reactions.

reaction | equation | compartment | EC | gene rule | PMID
phosphatidate transport, ER membrane-mitochondrial membrane | phosphatidate [endosomal membrane] ⇌ phosphatidate [mitochondrial membrane] | several | - | - | -
phosphatidyl-L-serine transport, ER membrane-mitochondrial membrane | phosphatidyl-L-serine [endosomal membrane] ⇌ phosphatidyl-L-serine [mitochondrial membrane] | several | - | - | -
phosphatidylethanolamine transport, mitochondrial membrane-ER membrane | phosphatidylethanolamine [mitochondrial membrane] ⇌ phosphatidylethanolamine [endosomal membrane] | several | - | - | -
phosphatidylcholine transport, ER membrane-mitochondrial membrane | phosphatidylcholine [endosomal membrane] ⇌ phosphatidylcholine [mitochondrial membrane] | several | - | - | -